Rectum.out.p_ctg.gfa.seq.fa.len.circular.fa.179 (ParkinsonLab/ChickenGIT_modeling): D-galactose degradation I (Leloir pathway)
Organism: an organism or community that the file does not name
8 reactions and 2 genes.

1. UDPglucose 4-epimerase (rxn00214_c0), EC 5.1.3.2
   UDP-glucose <-> UDP-galactose  (cytosol)
   Genes: Rectum_out_p_ctg_gfa_seq_fa_len_circular_1191693_1192715

2. UDP-N-acetyl-D-glucosamine 4-epimerase (rxn00295_c0), EC 5.1.3.7
   UDP-N-acetylglucosamine <-> UDP-N-acetyl-D-galactosamine  (cytosol)
   Genes: Rectum_out_p_ctg_gfa_seq_fa_len_circular_1191693_1192715

3. alpha-D-Glucose 1-phosphate 1,6-phosphomutase (rxn00704_c0), EC 5.4.2.2, 2.7.5.1
   Glucose-1-phosphate <-> D-glucose-6-phosphate  (cytosol)
   Genes: Rectum_out_p_ctg_gfa_seq_fa_len_circular_544632_543106

4. D-Ribose 1,5-phosphomutase (rxn00778_c0), EC 5.4.2.2, 2.7.5.1
   Ribose 1-phosphate <-> ribose-5-phosphate  (cytosol)
   Genes: Rectum_out_p_ctg_gfa_seq_fa_len_circular_544632_543106

5. dTDPglucose 4-epimerase (rxn02138_c0), EC 5.1.3.2
   dTDPglucose <-> dTDP-galactose  (cytosol)
   Genes: Rectum_out_p_ctg_gfa_seq_fa_len_circular_1191693_1192715

6. alpha-D-Hexose 1-phosphate 1,6-phosphomutase (rxn02379_c0), EC 5.4.2.2, 2.7.5.1
   alpha-D-Hexose 1-phosphate <-> alpha-D-Hexose 6-phosphate  (cytosol)
   Genes: Rectum_out_p_ctg_gfa_seq_fa_len_circular_544632_543106

7. alpha-D-glucose 1,6-phosphomutase (rxn12204_c0), EC 5.4.2.2, 2.7.5.1
   Glucose-1-phosphate <-> beta-D-Glucose 6-phosphate  (cytosol)
   Genes: Rectum_out_p_ctg_gfa_seq_fa_len_circular_544632_543106

8. D-Ribose 1,5-phosphomutase (rxn15115_c0), EC 5.4.2.2, 2.7.5.1
   Ribose 1-phosphate <-> alpha-D-Ribose 5-phosphate  (cytosol)
   Genes: Rectum_out_p_ctg_gfa_seq_fa_len_circular_544632_543106